765963.4 (emmamglass/PATHGENN): Citrate cycle (TCA cycle)
Organism: Helicobacter pylori PeCan4
7 reactions and 8 genes.
The model file names no subsystems; reactions are grouped by the subsystem or pathway that their identifiers have in BiGG, VMH, KEGG or MetaCyc, so a group may be only a fragment of its pathway.
The model names genes by KEGG entries, such as hhq:HPSH169_00120. These are probably homologs, not this organism's own genes.

reaction | equation | compartment | EC | gene rule | PMID
rxn34204_c: Citrate Synthase | H2O + Acetyl-CoA + Oxaloacetate -> CoA + H+ + Citrate | cytosol | 2.3.3.1, 2.3.3.16, 2.3.3.3 | hhq:HPSH169_00120 | -
rxn33231_c: Aconitate Hydratase | Citrate <-> H2O + cis-Aconitate | cytosol | 4.2.1.3, 4.2.1.4 | hpc:HPPC_03940 | -
rxn34304_c: Aconitate Hydratase, Cytoplasmic, Putative / Citrate Hydro-Lyase/Aconitase, Putative | cis-Aconitate + H2O <-> Isocitrate | cytosol | 4.2.1.3 | hpc:HPPC_03940 | -
rxn32171_c: Isocitrate:Nadp+ Oxidoreductase | Isocitrate + NADP <-> NADPH + H+ + Oxalosuccinate | cytosol | 1.1.1.42 | hpc:HPPC_00125 | -
rxn25051_c: IDH (ambiguous) | Oxalosuccinate + H+ -> CO2 + 2-Oxoglutarate | cytosol | 1.1.1.42, 4.1.1.- | hpc:HPPC_00125 | -
rxn30643_c: Complex_II | Succinate + Q <-> Fumarate + QH2 | cytosol | 1.3.5.1 | hpc:HPPC_00955 or hpc:HPPC_00960 or hhe:HH_1813 or hpo:HMPREF4655_20433 | -
rxn33856_c: Fumarate Hydratase | L-Malate <-> H2O + Fumarate | cytosol | 4.2.1.2 | hpc:HPPC_06520 | -